AGORA2 Escherichia coli BCE007 MS 11: Heme synthesis
Organism: Escherichia coli BCE007 MS 11
9 reactions and 11 genes.

1. Ferrochelatase, Cytosol (FCLTc)
   Fe2+ + Protoporphyrin → 2 H+ + Protoheme  (cytosol)
   Genes: ECBCE007MS11_RS21850

2. Heme O synthase (HEMEOS), EC 2.5.1.-
   Farnesyl diphosphate + H2O + Protoheme → Heme O + Diphosphate  (cytosol)
   Genes: ECBCE007MS11_RS22085

3. glutamate-1-semialdehyde aminotransferase (G1SAT), EC 5.4.3.8
   L-Glutamate 1-semialdehyde ⇌ 5-Amino-4-oxopentanoate  (cytosol)
   Genes: ECBCE007MS11_RS23555

4. Porphobilinogen Synthase (PPBNGS), EC 4.2.1.24
   2 5-Amino-4-oxopentanoate → 2 H2O + H+ + Porphobilinogen  (cytosol)
   Genes: ECBCE007MS11_RS22350

5. Hydroxymethylbilane Synthase (HMBS), EC 2.5.1.61, 4.3.1.8
   H2O + 4 Porphobilinogen → Hydroxymethylbilane + 4 Ammonium  (cytosol)
   Genes: ECBCE007MS11_RS04940

6. Uroporphyrinogen-Iii Synthase (UPP3S), EC 4.2.1.75
   Hydroxymethylbilane → H2O + Uroporphyrinogen III  (cytosol)
   Genes: (WP_000026049.1 or ECBCE007MS11_RS04945) or (WP_001275859.1 or ECBCE007MS11_RS22505)

7. Uroporphyrinogen Decarboxylase (Uroporphyrinogen Iii) (UPPDC1), EC 4.1.1.37
   4 H+ + Uroporphyrinogen III → 4 CO2 + Coproporphyrinogen III  (cytosol)
   Genes: ECBCE007MS11_RS03985

8. Coproporphyrinogen Oxidase (O2 Required) (CPPPGO), EC 1.3.3.3
   Coproporphyrinogen III + 2 H+ + O2 → 2 CO2 + 2 H2O + Protoporphyrinogen IX  (cytosol)
   Genes: ECBCE007MS11_RS12105

9. uroporphyrinogen decarboxylase (uroporphyrinogen I) (UPPDC2b), EC 4.1.1.37
   UroporphyrinogenI + 4 H+ → 4 CO2 + Coproporphyrinogen I  (cytosol)
   Genes: ECBCE007MS11_RS03985